One subsystem of BF (cumbof/muODE), a genome-scale metabolic model of an organism or community that the file does not name: 6 reactions and 1 gene.

- ATP + NAD -> H+ + ADP + NADP in the cytosol. ATP:NAD+ 2'-phosphotransferase (EC 2.7.1.23), encoded by CR626927_1_3678. KEGG R00104; MetaNetX MNXR101882.
- NAD + GTP -> H+ + NADP + GDP in the cytosol. NAD kinase (GTP) (EC 2.7.1.23), encoded by CR626927_1_3678.
- NAD + dATP -> H+ + NADP + dADP in the cytosol. NAD kinase (dATP) (EC 2.7.1.23), encoded by CR626927_1_3678.
- NAD + dGTP -> H+ + NADP + dGDP in the cytosol. NAD kinase (dGTP) (EC 2.7.1.23), encoded by CR626927_1_3678.
- NAD + dCTP -> H+ + NADP + dCDP in the cytosol. NAD kinase (dCTP) (EC 2.7.1.23), encoded by CR626927_1_3678.
- NAD + TTP -> H+ + NADP + dTDP in the cytosol. NAD kinase (dTTP) (EC 2.7.1.23), encoded by CR626927_1_3678.

Subsystem: PWY-8148